Lactobacillus ruminis strain UBA626 (Tjmoutinho/Lactobacillus): Exchange and demand reactions
Organism: Ligilactobacillus ruminis
88 reactions.

Boundary reactions, extracellular, both ways: Urea; L-methionine R-oxide; Pb; Glycine; H+; L-alanylglycine; ala-L-Thr-L; ala-L-glu-L; Salicin; Cd2+; GLUM; D-Fructose; Glycerol-3-phosphate; H2O; Cu2+; L-Leucine; D-Mannitol; Cys-Gly; NH3; Fe2+; Maltose; Glycerol; Gly-Met; Phosphate; L-Methionine; Zn2+; ala-L-asp-L; Sucrose; Dulcose; Gly-Phe; D-Serine; L-Serine; D-Methionine; N-Acetyl-D-glucosamine; Gly-Cys; Ursin; XAN; Gly-Gln; Allantoin; Riboflavin; Sorbitol; D-Alanine; Cytosine; Mg; D-Mannose; Thiamin; L-Lysine; Gly-Tyr; fe3; Na+; Mn2+; L-Methionine S-oxide; Hg2+; Ala-Leu; gly-asp-L; D-Glucose; TRHL; HYXN; gly-pro-L; Gly-Leu; L-Isoleucine; BIOT; O2; gly-glu-L; Ala-Gln; Uracil; met-L-ala-L; L-Valine; gly-asn-L; K+; Ala-His; CELB; CO2; Spermidine; Cl-; NADP; ocdca; CoA; L-Tryptophan; Cobinamide; Heme; Ca2+; Lanosterol; Co2+; Menaquinone 7; Folate; Sulfate.
Boundary reactions, cytosol, both ways: Biomass.